One subsystem of Leptolyngbya_sp.O-77 (paromita98/RECONSTRUCTION-OF-GENOME-SCALE-METABOLIC-MODEL), a genome-scale metabolic model of an organism or community that the file does not name: 15 reactions and 2 genes.

reaction | equation | compartment | EC | gene rule | PMID
Adenosine:phosphate alpha-D-ribosyltransferase | Phosphate + Adenosine <-> Adenine + Ribose 1-phosphate | cytosol | 2.4.2.1 | NZ_AP017367_1_1898637_1899503 | -
Deoxyadenosine:orthophosphate ribosyltransferase | Phosphate + Deoxyadenosine <-> Adenine + deoxyribose-1-phosphate | cytosol | 2.4.2.1 | NZ_AP017367_1_1898637_1899503 | -
Deoxyguanosine:orthophosphate ribosyltransferase | Phosphate + Deoxyguanosine <-> Guanine + deoxyribose-1-phosphate | cytosol | 2.4.2.1 | NZ_AP017367_1_1898637_1899503 | -
guanosine:phosphate alpha-D-ribosyltransferase | Phosphate + Guanosine <-> Ribose 1-phosphate + Guanine | cytosol | 2.4.2.1 | NZ_AP017367_1_1898637_1899503 | -
inosine:phosphate alpha-D-ribosyltransferase | Phosphate + Inosine <-> Ribose 1-phosphate + HYXN | cytosol | 2.4.2.1 | NZ_AP017367_1_1898637_1899503 | -
Deoxyinosine:orthophosphate ribosyltransferase | Phosphate + Deoxyinosine <-> HYXN + deoxyribose-1-phosphate | cytosol | 2.4.2.1 | NZ_AP017367_1_1898637_1899503 | -
deoxyuridine:orthophosphate 2-deoxy-D-ribosyltransferase | Phosphate + Deoxyuridine <-> Uracil + deoxyribose-1-phosphate | cytosol | 2.4.2.1 | NZ_AP017367_1_1898637_1899503 | -
purine-nucleoside:phosphate ribosyltransferase | Phosphate + Nebularine <-> Ribose 1-phosphate + Purine | cytosol | 2.4.2.1 | NZ_AP017367_1_1898637_1899503 | -
1,2-Ethanediol:NAD+ oxidoreductase | NAD + 1,2-Ethanediol <-> H+ + NADH + Glycolaldehyde | cytosol | 1.1.1.77 | NZ_AP017367_1_4647429_4644829 | -
Propane-1,2-diol:NAD+ oxidoreductase | NAD + 1,2-Propanediol <-> H+ + NADH + L-Lactaldehyde | cytosol | 1.1.1.77 | NZ_AP017367_1_4647429_4644829 | -
(S)-Propane-1,2-diol:NAD+ oxidoreductase | NAD + (2S)-propane-1,2-diol <-> H+ + NADH + L-Lactaldehyde | cytosol | 1.1.1.77 | NZ_AP017367_1_4647429_4644829 | -
N-Ribosylnicotinamide:orthophosphate ribosyltransferase | Phosphate + N-Ribosylnicotinamide -> H+ + Ribose 1-phosphate + Nicotinamide | cytosol | 2.4.2.1 | NZ_AP017367_1_1898637_1899503 | -
Nicotinate D-ribonucleoside:orthophosphate ribosyltransferase | Phosphate + Nicotinate D-ribonucleoside -> H+ + Ribose 1-phosphate + Niacin | cytosol | 2.4.2.1 | NZ_AP017367_1_1898637_1899503 | -
Xanthosine:orthophosphate ribosyltransferase | Phosphate + Xanthosine -> Ribose 1-phosphate + XAN | cytosol | 2.4.2.1 | NZ_AP017367_1_1898637_1899503 | -
(R)-Propane-1,2-diol:NAD+ oxidoreductase | NAD + (R)-1,2-Propanediol <-> H+ + NADH + D-Lactaldehyde | cytosol | 1.1.1.77 | NZ_AP017367_1_4647429_4644829 | -

Subsystem: PWY-8440